E_coli_ED1a (behzadk/ParaGEM), a genome-scale metabolic model of an organism or community that the file does not name: subsystems with one or two reactions
The model file names no subsystems; reactions are grouped by the subsystem or pathway that their identifiers have in BiGG, VMH, KEGG or MetaCyc, so a group may be only a fragment of its pathway.

1. 3-oxoadipyl-CoA thiolase, EC 2.3.1.174
   CoA + 3-Oxoadipyl-CoA => Acetyl-CoA + Succinyl-CoA  (cytosol)
   Genes: CAR09461_2
Subsystem: Benzoate degradation

1. 4-Aminobutyraldehyde:NAD+ oxidoreductase, EC 1.2.1.3
   4-Aminobutanal + H2O + NADP+ => 4-Aminobutanoate + 2 H+ + NADPH  (cytosol)
   Genes: CAR09183_2 or CAR10404_2
Subsystem: Urea cycle and metabolism of amino groups

1. Acyl-CoA dehydrogenase (butanoyl-CoA), EC 1.3.99.2
   Crotonoyl-CoA + H+ + NADH => Butanoyl-CoA + NAD+  (cytosol)
   Genes: CAR06261_1 or CAR08089_2
2. Acyl-CoA dehydrogenase (hexanoyl-CoA), EC 1.3.1.44
   H+ + Trans-Hex-2-enoyl-CoA + NADH => Hexanoyl-CoA (n-C6:0CoA) + NAD+  (cytosol)
   Genes: CAR06261_1 or CAR06470_1 or CAR08089_2
Subsystem: Fatty Acid Degradation

1. Acetylornithine deacetylase, EC 3.5.1.14, 3.5.1.16
   N2-Acetyl-L-ornithine + H2O => Acetate + L Ornithine  (cytosol)
   Genes: CAR09343_1
2. Ornithine carbamoyltransferase, EC 2.1.3.3
   Carbamoyl phosphate + L Ornithine <=> L-Citrulline + H+ + Phosphate  (cytosol)
   Genes: CAR09341_1
Subsystem: Amino acids and related molecules

1. Acyl Carrier Protein Synthase, EC 3.6.1.-
   CoA + H2O => 2 H+ + Pantetheine 4'-phosphate + Adenosine 3',5'-bisphosphate  (cytosol)
   Genes: CAR08208_2
2. Oxygen Independent coproporphyrinogen-III oxidase
   2 S-Adenosyl-L-methionine + Coproporphyrinogen III + 2 NADPH + 2 Ferredoxin (oxidized form 4:2) => 2 CO2 + 2 5'-Deoxyadenosine + 2 H+ + 2 L-Methionine + 2 NADP+ + Protoporphyrinogen IX + 2 Ferredoxin (reduced form 4:2)  (cytosol)
   Genes: CAR10315_2
Subsystem: Vitamins and Cofactor Biosynthesis

1. Pyruvate dehydrogenase (dihydrolipoamide dehydrogenase) reversible, EC 1.8.1.4
   NAD+ + Dihydrolipoamide => H+ + NADH + Lipoamide  (cytosol)
   Genes: CAR06553_1 or CAR10732_1
2. Oxoglutarate dehydrogenase (lipoamide), EC 1.2.4.2
   2-Oxoglutarate + H+ + Lipoamide <=> CO2 + S Succinyldihydrolipoamide  (cytosol)
Subsystem: TCA cycle

1. Aldehyde dehydrogenase  formaldehyde  NAD, EC 1.2.1.46
   Formaldehyde + H2O + NAD+ => Formate + 2 H+ + NADH  (cytosol)
   Genes: CAR06570_1
Subsystem: Redox Metabolism

1. Aminoacetaldehyde oxidation
   Aminoacetaldehyde + H2O + NAD+ => Glycine + 2 H+ + NADH  (cytosol)
   Genes: CAR09183_2 or CAR10404_2
2. Sulfite reductase (NADPH2), EC 1.8.1.2
   5 H+ + 3 NADPH + Sulfite => 3 H2O + Hydrogen sulfide + 3 NADP+  (cytosol)
   Genes: CAR09228_1 and CAR09229_1
Subsystem: Sulfur metabolism

1. Allantoin transport in via proton symport
   Allantoin [extracellular space] + H+ [extracellular space] <=> Allantoin [cytosol] + H+ [cytosol]
   Genes: CAR06739_1
Subsystem: Purine metabolism

1. S-adenosylmethione:2-demthylmenaquinone methyltransferase (menaquinone 8)
   2-Demethylmenaquinone 8 + S-Adenosyl-L-methionine + H+ => S-Adenosyl-L-homocysteine + Menaquinol 8  (cytosol)
   Genes: CAR06431_1
Subsystem: Ubiquinone Biosynthesis

1. Arginine/ornithine antiporter
   Ornithine [cytosol] + L-Arginine [extracellular space] <=> L-Arginine [cytosol] + Ornithine [extracellular space]
   Genes: CAR07997_2 or CAR09588_2
Subsystem: ARG transport

1. R R  butanediol dehydrogenase, EC 1.1.1.4
   NAD+ + R R 2 3 Butanediol <=> H+ + NADH + R Acetoin  (cytosol)
   Genes: CAR08173_2
2. HCO3 equilibration reaction, EC 4.2.1.1
   CO2 + H2O <=> H+ + Bicarbonate  (cytosol)
   Genes: CAR06353_1 (can also be spontaneous)
Subsystem: Butanoate metabolism

1. Cellobiose phosphorylase, EC 2.4.1.20
   Phosphate + Cellobiose <=> D-Glucose 1-phosphate + D-Glucose  (cytosol)
Subsystem: Cellulose Metabolism

1. Choline dehydrogenase, EC 1.1.1.1
   Choline + NAD+ => Betaine aldehyde + H+ + NADH  (cytosol)
   Genes: CAR07591_1 or CAR10406_2
Subsystem: Other Amino Acid Metabolism

1. CHOLINE-SULFATASE-RXN, EC 3.1.6.6
   H2O + Choline sulfate => Choline + H+ + Sulfate  (cytosol)
   Genes: CAR10499_2
Subsystem: Alternate Carbon and Nitrogen source, Amines and Polyamines Metabolism

1. 2-dehydro-3-deoxy-D-gluconate transport via proton symport, reversible
   2-Dehydro-3-deoxy-D-gluconate [extracellular space] + H+ [extracellular space] <=> 2-Dehydro-3-deoxy-D-gluconate [cytosol] + H+ [cytosol]
   Genes: CAR10582_1
2. D sorbitol transport in via proton symport
   H+ [extracellular space] + D-Sorbitol [extracellular space] => H+ [cytosol] + D-Sorbitol [cytosol]
   Genes: CAR10335_1
Subsystem: Secondary transporters

1. 3-hydroxyacyl-CoA dehydratase (3-hydroxyisobutyryl-CoA) (mitochondria), EC 4.2.1.17
   H2O + 2-Methylprop-2-enoyl-CoA => (S)-3-Hydroxyisobutyryl-CoA  (cytosol)
Subsystem: Valine, leucine and isoleucine degradation

1. Formate dehydrogenase, EC 1.2.1.2
   Formate + NAD+ => CO2 + NADH  (cytosol)
   Genes: CAR07842_2 and CAR10571_1
Subsystem: Methane metabolism

1. FmnRD dependent monooxygenase  methanesulfonate
   Methanesulfonate + O2 + Flavin mononucleotide reduced => Formaldehyde + FMN + H+ + H2O + Sulfite  (cytosol)
2. Sulfite reductase  NADPH2, EC 1.8.1.2
   4 H+ + 3 NADPH + Sulfite => 3 H2O + Hydrogen sulfide + 3 NADP+  (cytosol)
   Genes: CAR09403_2
Subsystem: Phosphate and sulfur

1. Flavodoxin reductase (NADPH)
   2 Flavodoxin semi oxidized + NADPH => 2 Flavodoxin reduced + H+ + NADP+  (cytosol)
   Genes: (CAR06872_1 and CAR10734_2) or (CAR09365_1 and CAR10734_2)
Subsystem: Iron uptake and metabolism

1. FMN reductase  NADPH dependent
   FMN + H+ + NADPH => NADP+ + Flavin mononucleotide reduced  (cytosol)
   Genes: CAR07020_1
Subsystem: Membrane bioenergetics

1. D glutamate transport in via proton symport
   H+ [extracellular space] + D-Glutamate [extracellular space] => D-Glutamate [cytosol] + H+ [cytosol]
Subsystem: DGLU transport

1. Glycolate oxidase, EC 1.1.3.15
   Glycolate + O2 => Glyoxylate + Hydrogen peroxide  (cytosol)
   Genes: CAV17880_1
2. Glyoxylate oxidase
   Glyoxylate + H2O + NAD+ => 2 H+ + NADH + Oxalate  (cytosol)
   Genes: CAR09183_2 or CAR10404_2
Subsystem: Glyoxylate and dicarboxylate metabolism

1. Glutathione peridoxase, EC 1.11.1.9
   2 Reduced glutathione + Hydrogen peroxide => Oxidized glutathione + 2 H2O  (cytosol)
   Genes: CAR08105_2
Subsystem: Glutathione metabolism

1. Inositol 2-dehydrogenase, EC 1.1.1.18
   Myo-Inositol + NAD+ => H+ + NADH + 2-Inosose  (cytosol)
   Genes: CAR07721_2
Subsystem: Central Metabolism

1. 2C-methyl-D-erythritol 2,4 cyclodiphosphate dehydratase
   2-C-methyl-D-erythritol 2,4-cyclodiphosphate + H+ => 1-hydroxy-2-methyl-2-(E)-butenyl 4-diphosphate + H2O  (cytosol)
   Genes: CAR09116_2
Subsystem: Polyprenyl Metabolism

1. Myo Inositol 1 phosphate synthase, EC 5.5.1.4
   D-Glucose 6-phosphate => 1D-myo-Inositol 1-phosphate  (cytosol)
Subsystem: Inositol phosphate metabolism

1. Methylmalonate-semialdehyde dehydrogenase (propanol), EC 1.2.1.87
   CoA + NAD+ + Propanal <=> H+ + NADH + Propanoyl-CoA  (cytosol)
   Genes: CAR09060_2 or CAR09611_2
Subsystem: 1 2 Propanediol Catabolism

1. Methylmalonate-semialdehyde dehydrogenase (malonic semialdehyde), EC 1.2.1.27
   CoA + Malonate semialdehyde + NAD+ => Acetyl-CoA + CO2 + NADH  (cytosol)
   Genes: CAR06514_1
Subsystem: Inositol Metabolism

1. (S)-Methylmalonate semialdehyde:NAD+ oxidoreductase (CoA-propanoylating), EC 1.2.1.27
   CoA + NAD+ + (S)-Methylmalonate semialdehyde => CO2 + NADH + Propanoyl-CoA  (cytosol)
   Genes: CAR06514_1
Subsystem: Propanoate metabolism

1. Maltose phosphorylase, EC 2.4.1.8
   Maltose + Phosphate => D-Glucose + Beta D Glucose 1 phosphate  (cytosol)
   Genes: CAR07722_2
Subsystem: Starch and sucrose metabolism

1. NADH dehydrogenase (ubiquinone-8 & 3.5 protons), EC 1.6.5.3
   4.5 H+ [cytosol] + NADH [cytosol] + Ubiquinone-8 [cytosol] => NAD+ [cytosol] + Ubiquinol-8 [cytosol] + 3.5 H+ [extracellular space]
   Genes: CAR08775_1 and CAR08776_1 and CAR08781_1 and CAR08783_1 and CAR08921_2 and CAR08922_2 and CAR08923_2 and CAR08924_2 and CAR08927_2 and CAR08928_2 and CAR08929_2 and CAR08930_2 and CAR08932_2
Subsystem: Oxidoreduction of electron transfer metabolites

1. Ammomnium proton dissociation
   H+ + Ammonia <=> Ammonium  (cytosol)
   Genes: none (spontaneous)
Subsystem: Other

1. Nucleoside-triphosphatase (ATP), EC 3.6.4.9
   ATP + H2O => ADP + H+ + Phosphate  (cytosol)
   Genes: CAR06236_1 or CAR09979_2 or CAR11051_2
2. ATP maintenance requirement, EC 3.6.1.15, 3.6.1.3, 3.6.1.5
   ATP + H2O => ADP + H+ + Phosphate  (cytosol)
   Genes: none (spontaneous)
Subsystem: Biomass and maintenance functions

1. Nucleoside-triphosphatase (UTP), EC 3.6.1.5
   H2O + UTP => H+ + Phosphate + UDP  (cytosol)
   Genes: CAR09471_2
Subsystem: Pyrimidine metabolism

1. Ornithine transport via ABC system, EC 3.6.3.21
   ATP [cytosol] + H2O [cytosol] + Ornithine [extracellular space] => ADP [cytosol] + H+ [cytosol] + Ornithine [cytosol] + Phosphate [cytosol]
   Genes: CAR08805_1 and CAR08950_2 and CAR08951_2 and CAV17819_1
Subsystem: ORN transport

1. Polyphosphate kinase
   ATP + Diphosphate => ADP + Inorganic triphosphate  (cytosol)
   Genes: CAR09095_2
2. Polyphosphate kinase
   ATP + Phosphate => ADP + Diphosphate  (cytosol)
   Genes: CAR09095_2
Subsystem: Respiration

1. Pyridoxine oxidase, EC 1.4.3.5
   O2 + Pyridoxine => Hydrogen peroxide + Pyridoxal  (cytosol)
   Genes: CAR11055_2
Subsystem: Vitamin B6 metabolism

1. Raffinose hydrolyzing enzyme, EC 3.2.1.26
   H2O + Raffinose => D-Fructose + Melibiose  (cytosol)
   Genes: CAR08516_2
Subsystem: Raffinose Metabolism

1. Raffinose hydrolase, EC 3.2.1.26
   H2O + Raffinose => D-Fructose + Melibiose  (periplasm)
   Genes: CAR08516_2
Subsystem: Alternate Carbon source

1. D-sorbitol transport via PEP:Pyr PTS
   Phosphoenolpyruvate [cytosol] + D-Sorbitol [extracellular space] => Pyruvate [cytosol] + D-Sorbitol 6-phosphate [cytosol]
   Genes: CAR08890_1 and CAR09035_2 and CAR09170_1 and CAR09316_2 and CAV17870_1
Subsystem: PEP-dependent transporter

1. Succinyl:benzoate CoA transferase
   4 H+ + Succinyl-CoA + Benzoate <=> Succinate + Benzoyl-CoA  (cytosol)
   Genes: CAR09184_2
2. Succinyl:4-hydroxybenzoate CoA transferase
   4-Hydroxybenzoate + Succinyl-CoA <=> Succinate + 4 hydroxybenoyl CoA  (cytosol)
   Genes: CAR09184_2
Subsystem: Aromatic Compound degradation

1. Succinate transport via ABC system
   ATP [cytosol] + H2O [cytosol] + Succinate [extracellular space] => ADP [cytosol] + H+ [cytosol] + Phosphate [cytosol] + Succinate [cytosol]
   Genes: CAR10399_2
Subsystem: SUCC transport

1. Succinate:fumarate antiporter
   Succinate [cytosol] + Fumarate [extracellular space] <=> Fumarate [cytosol] + Succinate [extracellular space]
   Genes: CAR06826_1 or CAR10960_2 or CAR11029_2
Subsystem: FUM transport

1. DTDP-4-dehydrorhamnose reductase, EC 1.1.1.133
   DTDP-L-rhamnose + NADP+ <=> DTDP-4-dehydro-6-deoxy-L-mannose + H+ + NADPH  (cytosol)
Subsystem: Lipopolysaccharide biosynthesis

1. Hydrogen peroxide reductase (thioredoxin), EC 1.11.1.16
   Hydrogen peroxide + Reduced thioredoxin => 2 H2O + Oxidized thioredoxin  (cytosol)
   Genes: CAR08105_2 or (CAR06728_1 and CAR09085_2) or (CAR09039_1 and CAR09085_2) or (CAR09085_2 and CAR10446_1)
Subsystem: Cofactor and Prosthetic Group Metabolism

1. Thiaminase, EC 3.5.99.2
   H2O + Thiamin => 4-Amino-5-hydroxymethyl-2-methylpyrimidine + 4-Methyl-5-(2-hydroxyethyl)-thiazole + H+  (cytosol)
Subsystem: Thiamine metabolism

1. Tryptophan transaminase, EC 2.6.1.27
   2-Oxoglutarate + L-Tryptophan <=> L-Glutamate + Indolepyruvate  (cytosol)
   Genes: CAR07000_1 or CAR07791_2 or CAR10873_2
Subsystem: Tryptophan metabolism

1. Uricase, EC 1.7.3.3
   2 H2O + O2 + Urate => Allantoin + CO2 + Hydrogen peroxide  (cytosol)
   Genes: CAR08422_2
Subsystem: Nucleotides and nucleic acids